One subsystem of AGORA2 Paraclostridium bifermentans WYM, a genome-scale metabolic model of Paraclostridium bifermentans WYM, version 2.01: 5 reactions and 5 genes.
Reactions are grouped by the subsystem they have in other AGORA2 strains.

1. Methylmalonyl-CoA mutase, EC 5.4.99.2
   Succinyl-CoA <=> (R)-methylmalonyl-CoA(5-)  (cytoplasm)
   Genes: Paraclostridium_bifermentans_WYM__.RAST.CDS.1488

2. methylmalonyl-CoA epimerase, EC 5.1.99.1
   (R)-methylmalonyl-CoA(5-) <=> (S)-methylmalonyl-CoA(5-)  (cytoplasm)
   Genes: Paraclostridium_bifermentans_WYM__.RAST.CDS.1491

3. 2-Oxobutanoate formate lyase, EC 2.3.1.54
   2-Oxobutanoate + Coenzyme A => Formate + Propanoyl-CoA  (cytoplasm)
   Genes: Paraclostridium_bifermentans_WYM__.RAST.CDS.2306 or Paraclostridium_bifermentans_WYM__.RAST.CDS.1977

4. Phosphate acetyltransferase, EC 2.3.1.8
   hydrogenphosphate + Propanoyl-CoA => Coenzyme A + Propanoyl phosphate  (cytoplasm)

5. Propionate kinase, EC 2.7.2.1
   ADP + Propanoyl phosphate <=> ATP + Propionate  (cytoplasm)
   Genes: Paraclostridium_bifermentans_WYM__.RAST.CDS.1091

Genes: Paraclostridium_bifermentans_WYM__.RAST.CDS.1491, Paraclostridium_bifermentans_WYM__.RAST.CDS.1488, Paraclostridium_bifermentans_WYM__.RAST.CDS.2306, Paraclostridium_bifermentans_WYM__.RAST.CDS.1977, Paraclostridium_bifermentans_WYM__.RAST.CDS.1091

Subsystem: Propanoate metabolism